One subsystem of AGORA2 Bacillus cereus VD021, a genome-scale metabolic model of Bacillus cereus VD021, version 2.01: 11 reactions and 18 genes.

1. N-acetylglutamate synthase, EC 2.3.1.1
   Acetyl-CoA + L-glutamate → N-acetyl-L-glutamate(2-) + Coenzyme A + proton  (cytosol)
   Genes: 1053224.3.331_19_1.peg or 1053224.3.331_19_1.peg

2. Acetylornithine deacetylase, reversible, EC 3.5.1.14, 3.5.1.16
   N(2)-acetyl-L-ornithine + Water ⇌ Acetate + Ornithine  (cytosol)
   Genes: 1053224.3.3226_14.peg or 1053224.3.333_8.peg or 1053224.3.5743_14.peg

3. L Citrulline N5 carbamoyldihydrolase
   L-citrulline + Water + 2 proton ⇌ Carbon dioxide + Ammonium + Ornithine  (cytosol)
   Genes: WP_016100773.1 or IIC_RS03715

4. Glycine Amidinotransferase, Cytosolic, EC 2.1.4.1
   L-arginine + Glycine ⇌ guanidinoacetic acid + Ornithine  (cytosol)
   Genes: IIC_RS14530

5. ornithine carbamoyltransferase, EC 2.1.3.3
   Carbamoyl phosphate + Ornithine ⇌ L-citrulline + proton + hydrogenphosphate  (cytosol)
   Genes: 1053224.3.334_21.peg

6. Ornithine Decarboxylase, EC 4.1.1.17
   proton + Ornithine → Carbon dioxide + Putrescine  (cytosol)
   Genes: WP_002030676.1 or IIC_RS10465

7. Spermidine Synthase, EC 2.5.1.16
   S-Adenosylmethioninamine + Putrescine → 5-Methylthioadenosine + proton + Spermidine  (cytosol)
   Genes: IIC_RS20780 or IIC_RS19990

8. N-acetyl-g-glutamyl-phosphate reductase, EC 1.2.1.38
   2-acetamido-5-oxopentanoate + Nicotinamide adenine dinucleotide phosphate + hydrogenphosphate ⇌ N-acetyl-L-gamma-glutamyl phosphate(3-) + proton + Nicotinamide adenine dinucleotide phosphate - reduced  (cytosol)
   Genes: 1053224.3.332_5.peg

9. Arginase, EC 3.5.3.1
   L-arginine + Water → Ornithine + Urea  (cytosol)
   Genes: IIC_RS23355 or WP_002029355.1 or IIC_RS29790 or WP_016102640.1

10. L-Glutamate 5-Semialdehyde Dehydratase (Spontaneous)
   L-Glutamate 5-semialdehyde → 1-Pyrroline-5-carboxylate + Water + proton  (cytosol)

11. L-Glutamine:Pyruvate Aminotransferase, EC 2.6.1.15
   L-glutamine + Pyruvate → 2-oxoglutaramate + L-alanine  (cytosol)
   Genes: WP_016102028.1

Subsystem: Urea cycle